BOFsensitivity_PA (jdtibochab/sensitivityAnalysis): Valine, leucine and isoleucine degradation
Organism: an organism or community that the file does not name
28 reactions and 18 genes.

reaction | equation | compartment | EC | gene rule | PMID
hydroxymethylglutaryl-coa lyase | Hydroxymethylglutaryl-CoA => Acetoacetate + Acetyl-CoA + H+ | mitochondrion | 4.1.3.4 | - | -
succinyl-CoA:acetoacetate CoA-transferase | Acetoacetate + Succinyl-CoA <=> Acetoacetyl-CoA + H+ + Succinate | mitochondrion | 2.8.3.5 | maker_Scaffold_128-augustus-gene-0.125 | -
methylglutaconyl-coa hydratase | Hydroxymethylglutaryl-CoA <=> 3-Methylglutaconyl-CoA + H2O | mitochondrion | 4.2.1.18 | maker_Scaffold_555-augustus-gene-0.36 | -
hydroxymethylglutaryl-coa synthase | Acetoacetyl-CoA + Acetyl-CoA + H2O => Coenzyme A + Hydroxymethylglutaryl-CoA | cytosol | 2.3.3.10 | genemark_Scaffold_6-abinit-gene-0.41 | -
2-oxoisovalerate dehydrogenase (acylating; 3-methyl-2-oxopentanoate), mitochondrial | (S)-3-Methyl-2-oxopentanoate + Coenzyme A + Nicotinamide adenine dinucleotide => (S)-2-Methylbutanoyl-CoA + CO2 + Nicotinamide adenine dinucleotide - reduced | mitochondrion | 1.2.1.25 | (maker_Scaffold_814-augustus-gene-0.25) or (genemark_Scaffold_179-abinit-gene-0.24) or (maker_Scaffold_635-augustus-gene-0.162) | -
2-methylacyl-coa dehydrogenase, trans-2-Methylbut-2-enoyl-CoA forming | (S)-2-Methylbutanoyl-CoA + Flavin adenine dinucleotide oxidized => trans-2-Methylbut-2-enoyl-CoA + Flavin adenine dinucleotide reduced | mitochondrion | 1.3.99.12 | genemark_Scaffold_888-abinit-gene-0.47 | -
enoyl-coa hydratase, 3-Hydroxy-2-methylbutyryl-CoA forming | trans-2-Methylbut-2-enoyl-CoA + H2O => (S)-3-Hydroxy-2-methylbutyryl-CoA | mitochondrion | 4.2.1.17 | maker_Scaffold_23-augustus-gene-0.68 | -
(2S,3S)-3-hydroxy-2-methylbutanoyl-CoA:NAD+ oxidoreductase | (S)-3-Hydroxy-2-methylbutyryl-CoA + Nicotinamide adenine dinucleotide <=> 2-Methyl-3-acetoacetyl-CoA + H+ + Nicotinamide adenine dinucleotide - reduced | mitochondrion | 1.1.1.35 | (maker_Scaffold_1108-snap-gene-0.33) or (maker_Scaffold_90-augustus-gene-0.15) | -
Acetyl-CoA C-acyltransferase | 2-Methyl-3-acetoacetyl-CoA + Coenzyme A => Acetyl-CoA + Propanoyl-CoA | mitochondrion | 2.3.1.16 | maker_Scaffold_53-snap-gene-0.110 | -
aldehyde dehydrogenase (NAD+) | H2O + (S)-Methylmalonate semialdehyde + Nicotinamide adenine dinucleotide => 2 H+ + Methylmalonate + Nicotinamide adenine dinucleotide - reduced | mitochondrion | 1.2.1.3 | (genemark_Scaffold_1312-abinit-gene-0.9) or (maker_Scaffold_609-augustus-gene-0.65) | -
methylmalonate:CoA ligase (AMP-forming) | ATP + Coenzyme A + Methylmalonate => AMP + Diphosphate + mmcoa-R | mitochondrion | 6.2.1.- | genemark_Scaffold_805-abinit-gene-0.24 | -
dihydrolipoyllysine-residue (2-methylpropanoyl)transferase, 2-Methylbutanoyl-CoA forming | S-(2-Methylbutanoyl)-dihydrolipoamide + Coenzyme A => (S)-2-Methylbutanoyl-CoA + Dihydrolipoamide | mitochondrion | 2.3.1.168 | maker_Scaffold_635-augustus-gene-0.162 | -
dihydrolipoyllysine-residue (2-methylpropanoyl)transferase, Isobutyryl-CoA forming | S-(2-Methylpropanoyl)-dihydrolipoamide + Coenzyme A => Dihydrolipoamide + Isobutyryl-CoA | mitochondrion | 2.3.1.168 | maker_Scaffold_635-augustus-gene-0.162 | -
2-methylacyl-coa dehydrogenase, 2-Methylprop-2-enoyl-CoA forming | Flavin adenine dinucleotide oxidized + Isobutyryl-CoA => 2-Methylprop-2-enoyl-CoA + Flavin adenine dinucleotide reduced | mitochondrion | 1.3.99.12 | genemark_Scaffold_888-abinit-gene-0.47 | -
enoyl-coa hydratase, 3-Hydroxyisobutyryl-CoA forming | 2-Methylprop-2-enoyl-CoA + H2O => (S)-3-Hydroxyisobutyryl-CoA | mitochondrion | 4.2.1.17 | maker_Scaffold_23-augustus-gene-0.68 | -
3-hydroxyisobutyryl-coa hydrolase, mitochondrial | (S)-3-Hydroxyisobutyryl-CoA + H2O => (S)-3-Hydroxyisobutyrate + Coenzyme A + H+ | mitochondrion | 3.1.2.4 | maker_Scaffold_143-augustus-gene-0.221 | -
3-Hydroxy-2-methylpropanoate:NAD+ oxidoreductase | (S)-3-Hydroxyisobutyrate + Nicotinamide adenine dinucleotide <=> H+ + (S)-Methylmalonate semialdehyde + Nicotinamide adenine dinucleotide - reduced | mitochondrion | 1.1.1.31, 1.1.1.35 | (maker_Scaffold_1108-snap-gene-0.33) or (maker_Scaffold_90-augustus-gene-0.15) | -
methylmalonate-semialdehyde dehydrogenase (acylating) | Coenzyme A + (S)-Methylmalonate semialdehyde + Nicotinamide adenine dinucleotide => CO2 + Nicotinamide adenine dinucleotide - reduced + Propanoyl-CoA | mitochondrion | 1.2.1.27 | genemark_Scaffold_1312-abinit-gene-0.9 | -
dihydrolipoyllysine-residue (2-methylpropanoyl)transferase, Isovaleryl-CoA forming | S-(3-Methylbutanoyl)-dihydrolipoamide + Coenzyme A => Dihydrolipoamide + Isovaleryl-CoA | mitochondrion | 2.3.1.168 | maker_Scaffold_635-augustus-gene-0.162 | -
isovaleryl-coa dehydrogenase | Flavin adenine dinucleotide oxidized + Isovaleryl-CoA => 3-Methylbut-2-enoyl-CoA + Flavin adenine dinucleotide reduced | mitochondrion | 1.3.99.10 | genemark_Scaffold_888-abinit-gene-0.47 | -
enoyl-coa hydratase, 3-Hydroxyisovaleryl-CoA forming | 3-Methylbut-2-enoyl-CoA + H2O <=> 3-Hydroxyisovaleryl-CoA | mitochondrion | 4.2.1.17 | maker_Scaffold_23-augustus-gene-0.68 | -
methylcrotonoyl-coa carboxylase | 3-Methylbut-2-enoyl-CoA + ATP + Bicarbonate => 3-Methylglutaconyl-CoA + ADP + Phosphate | mitochondrion | 6.4.1.4 | (augustus_masked_Scaffold_805-abinit-gene-0.15) or (maker_Scaffold_178-augustus-gene-0.124 and maker_Scaffold_756-augustus-gene-0.65) | -
3-methyl-2-oxobutanoate dehydrogenase | 3-Methyl-2-oxobutanoate + H+ + Thiamine diphosphate => 2-Methyl-1-hydroxypropyl-ThPP + CO2 | mitochondrion | 1.2.4.4 | genemark_Scaffold_179-abinit-gene-0.24 and maker_Scaffold_814-augustus-gene-0.25 | -
3-methyl-2-oxobutanoate dehydrogenase, 2-Methyl-1-hydroxypropyl-ThPP transforming | 2-Methyl-1-hydroxypropyl-ThPP + Lipoamide => S-(2-Methylpropanoyl)-dihydrolipoamide + Thiamine diphosphate | mitochondrion | 1.2.4.4 | genemark_Scaffold_179-abinit-gene-0.24 and maker_Scaffold_814-augustus-gene-0.25 | -
3-methyl-2-oxobutanoate dehydrogenase, 3-Methyl-2-oxopentanoate transforming | (S)-3-Methyl-2-oxopentanoate + H+ + Thiamine diphosphate => 2-Methyl-1-hydroxybutyl-ThPP + CO2 | mitochondrion | 1.2.4.4 | genemark_Scaffold_179-abinit-gene-0.24 and maker_Scaffold_814-augustus-gene-0.25 | -
3-methyl-2-oxobutanoate dehydrogenase, 2-Methyl-1-hydroxybutyl-ThPP transforming | 2-Methyl-1-hydroxybutyl-ThPP + Lipoamide => S-(2-Methylbutanoyl)-dihydrolipoamide + Thiamine diphosphate | mitochondrion | 1.2.4.4 | genemark_Scaffold_179-abinit-gene-0.24 and maker_Scaffold_814-augustus-gene-0.25 | -
3-methyl-2-oxobutanoate dehydrogenase, 4-Methyl-2-oxopentanoate transforming | 4-Methyl-2-oxopentanoate + H+ + Thiamine diphosphate => 3-Methyl-1-hydroxybutyl-ThPP + CO2 | mitochondrion | 1.2.4.4 | genemark_Scaffold_179-abinit-gene-0.24 and maker_Scaffold_814-augustus-gene-0.25 | -
3-methyl-2-oxobutanoate dehydrogenase, 3-Methyl-1-hydroxybutyl-ThPP transforming | 3-Methyl-1-hydroxybutyl-ThPP + Lipoamide => S-(3-Methylbutanoyl)-dihydrolipoamide + Thiamine diphosphate | mitochondrion | 1.2.4.4 | genemark_Scaffold_179-abinit-gene-0.24 and maker_Scaffold_814-augustus-gene-0.25 | -